Mada85 (Talon-Jost/SynCom): NAD salvage pathway I (PNC VI cycle)
Organism: an organism or community that the file does not name
7 reactions and 4 genes.

reaction | equation | compartment | EC | gene rule | PMID
rxn00105_c0: ATP:nicotinamide-nucleotide adenylyltransferase | ATP + Nicotinamide ribonucleotide ⇌ PPi + NAD | cytosol | 2.7.7.18 | gnl_DSMZ_unitig_0_quiver_consensus_1119416_1119970 | -
rxn00938_c0: Nicotinamide amidohydrolase | H2O + Nicotinamide → NH3 + Niacin | cytosol | 3.5.1.19 | - | -
rxn01265_c0: Nicotinate D-ribonucleotide:diphosphate phosphoribosyltransferase | PRPP + Niacin → PPi + Nicotinate ribonucleotide | cytosol | 6.3.4.21, 2.4.2.11 | gnl_DSMZ_unitig_0_quiver_consensus_2225847_2227112 | -
rxn02155_c0: ATP:nicotinamide-nucleotide adenylyltransferase | ATP + Nicotinate ribonucleotide ⇌ PPi + Deamido-NAD | cytosol | 2.7.7.18 | gnl_DSMZ_unitig_0_quiver_consensus_1119416_1119970 | -
rxn00138_c0: deamido-NAD+:ammonia ligase (AMP-forming) | NH3 + ATP + Deamido-NAD → PPi + 2 H+ + NAD + AMP | cytosol | 6.3.5.1 | gnl_DSMZ_unitig_0_quiver_consensus_2462421_2463386 or gnl_DSMZ_unitig_0_quiver_consensus_3093976_3096066 | -
rxn00190_c0: Deamido-NAD+:L-glutamine amido-ligase (AMP-forming) | H2O + ATP + L-Glutamine + Deamido-NAD → PPi + 2 H+ + NAD + L-Glutamate + AMP | cytosol | 6.3.5.1 | gnl_DSMZ_unitig_0_quiver_consensus_3093976_3096066 | -
rxn08981_c0: nicotinic acid mononucleotide pyrophosphorylase | H2O + ATP + PRPP + Niacin → PPi + Phosphate + H+ + ADP + Nicotinate ribonucleotide | cytosol | 6.3.4.21, 2.4.2.11 | gnl_DSMZ_unitig_0_quiver_consensus_2225847_2227112 | -